One subsystem of Oscillatoria-nigro-viridis (paromita98/RECONSTRUCTION-OF-GENOME-SCALE-METABOLIC-MODEL), a genome-scale metabolic model of an organism or community that the file does not name: 8 reactions and 5 genes.

1. hydrogen-carbonate:L-glutamine amido-ligase (ADP-forming, carbamate-phosphorylating), EC 6.3.5.5, 2.7.2.9
   H2O + 2 ATP + L-Glutamine + H2CO3 -> Phosphate + 2 H+ + 2 ADP + L-Glutamate + Carbamoylphosphate  (cytosol)
   Genes: NC_019729_1_1273308_1276613 and NC_019729_1_3438880_3437783

2. Carbamoyl-phosphate:L-aspartate carbamoyltransferase, EC 2.1.3.2
   Carbamoylphosphate + L-Aspartate <-> Phosphate + H+ + N-Carbamoyl-L-aspartate  (cytosol)

3. (S)-Dihydroorotate amidohydrolase, EC 3.5.2.3
   H2O + S-Dihydroorotate <-> H+ + N-Carbamoyl-L-aspartate  (cytosol)
   Genes: NC_019729_1_837693_838946 or NC_019729_1_925070_926350

4. rxn07456, EC 6.3.5.5, 2.7.2.9
   NH3 + 2 ATP + H2CO3 -> Phosphate + 2 H+ + 2 ADP + Carbamoylphosphate  (cytosol)
   Genes: NC_019729_1_1273308_1276613 and NC_019729_1_3438880_3437783

5. (S)-dihydroorotate:quinone oxidoreductase, EC 1.3.5.2
   S-Dihydroorotate + Ubiquinone-8 -> Orotate + Ubiquinol-8  (cytosol)
   Genes: NC_019729_1_7120922_7119909

6. Orotidine-5'-phosphate:diphosphate phospho-alpha-D-ribosyl-transferase, EC 2.4.2.10
   PRPP + Orotate -> PPi + H+ + Orotidylic acid  (cytosol)

7. orotidine-5'-phosphate carboxy-lyase (UMP-forming), EC 4.1.1.23
   H+ + Orotidylic acid -> CO2 + UMP  (cytosol)

8. 5-fluorouridine monophosphate:diphosphate phospho-alpha-D-ribosyl-transferase, EC 2.4.2.10
   PRPP + 5-FU -> PPi + 5-Fluorouridine monophosphate  (cytosol)

Genes: NC_019729_1_1273308_1276613, NC_019729_1_3438880_3437783, NC_019729_1_837693_838946, NC_019729_1_925070_926350, NC_019729_1_7120922_7119909

Subsystem: UMP biosynthesis II